Cardiolipin Biosynthesis CL(10:0/i-12:0/18:0/18:2(9Z,11Z)) (SMP0180255, PW181947)

Organism: Homo sapiens
Category: Metabolic

Summary:
Cardiolipin (CL) is an important component of the inner mitochondrial membrane where it constitutes about 20% of the total lipid composition. It is essential for the optimal function of numerous enzymes that are involved in mitochondrial energy metabolism (Wikipedia). Cardiolipin biosynthesis occurs mainly in the mitochondria, but there also exists an alternative synthesis route for CDP-diacylglycerol that takes place in the endoplasmic reticulum. This second route may supplement this pathway. All membrane-localized enzymes are coloured dark green in the image. First, dihydroxyacetone phosphate (or glycerone phosphate) from glycolysis is used by the cytosolic enzyme glycerol-3-phosphate dehydrogenase [NAD(+)] to synthesize sn-glycerol 3-phosphate. Second, the mitochondrial outer membrane enzyme glycerol-3-phosphate acyltransferase esterifies an acyl-group to the sn-1 position of sn-glycerol 3-phosphate to form 1-acyl-sn-glycerol 3-phosphate (lysophosphatidic acid or LPA). Third, the enzyme 1-acyl-sn-glycerol-3-phosphate acyltransferase converts LPA into phosphatidic acid (PA or 1,2-diacyl-sn-glycerol 3-phosphate) by esterifying an acyl-group to the sn-2 position of the glycerol backbone. PA is then transferred to the inner mitochondrial membrane to continue cardiolipin synthesis. Fourth, magnesium-dependent phosphatidate cytidylyltransferase catalyzes the conversion of PA into CDP-diacylglycerol. Fifth, CDP-diacylglycerol--glycerol-3-phosphate 3-phosphatidyltransferase synthesizes phosphatidylglycerophosphate (PGP). Sixth, phosphatidylglycerophosphatase and protein-tyrosine phosphatase dephosphorylates PGP to form phosphatidylglycerol (PG). Last, cardiolipin synthase catalyzes the synthesis of cardiolipin by transferring a phosphatidyl group from a second CDP-diacylglycerol to PG. It requires a divalent metal cation cofactor.

References:
PMID 16678169, PMID 21173190, PMID 22409430, PMID 16460752, PMID 24549054, PMID 7772607, PMID 14702039, PMID 17974005